phospholipid remodeling (phosphatidylethanolamine, yeast) in an organism or community that the file does not name
Subsystem of agita_genomic (mishakula-group/Dechloromonas_agitata_GSM), a genome-scale metabolic model of an organism or community that the file does not name. It holds 9 reactions and 1 gene.

1. Phosphatidylcholine 2-acylhydrolase (rxn05965_c0), EC 3.1.1.4
   H2O-c0 + Lecithin-c0 <=> H+-c0 + Carboxylic acid-c0 + 2-Lysolecithin  (cytosol)
   Genes: NZ_KI912532_1_2505450_2504419
   KEGG R01313, R01315; MetaNetX MNXR106918

2. Plasmenylethanolamine 2-acylhydrolase (rxn07256_c0), EC 3.1.1.4
   H2O-c0 + Plasmenylethanolamine <=> H+-c0 + Carboxylic acid-c0 + 1-Alkenylglycerophosphoethanolamine  (cytosol)
   Genes: NZ_KI912532_1_2505450_2504419
   KEGG R07379; MetaNetX MNXR111036

3. Plasmanylcholine 2-acylhydrolase (PLA2), EC 3.1.1.4
   H2O-c0 + 1-Radyl-2-acyl-sn-glycero-3-phosphocholine <=> H+-c0 + Carboxylic acid-c0 + 1-Alkyl-sn-glycero-3-phosphocholine-c0  (cytosol)
   Genes: NZ_KI912532_1_2505450_2504419
   MetaNetX MNXR111044

4. Plasmenylcholine 2-acylhydrolase (rxn11977_c0), EC 3.1.1.4
   H2O-c0 + Plasmenylcholine <=> H+-c0 + Carboxylic acid-c0 + 1-Alkenylglycerophosphocholine  (cytosol)
   Genes: NZ_KI912532_1_2505450_2504419
   KEGG R03107; MetaNetX MNXR107951

5. Plasmenylcholine 2-acylhydrolase (rxn06312_c0), EC 3.1.1.4
   H2O-c0 + Plasmenylcholine <=> H+-c0 + Alkanate + 1-Alkenylglycerophosphocholine  (cytosol)
   Genes: NZ_KI912532_1_2505450_2504419
   KEGG R03107; MetaNetX MNXR107951

6. Phospholipase A2 (phosphatidate, n-C14:0) (periplasm) (rxn09145_c0), EC 3.1.1.4
   H2O-c0 + 1,2-ditetradecanoyl-sn-glycerol 3-phosphate-c0 => 2 H+-c0 + Myristic acid + 1-tetradecanoyl-sn-glycerol 3-phosphate-c0  (cytosol)
   Genes: NZ_KI912532_1_2505450_2504419

7. Phospholipase A2 (phosphatidate, n-C18:0) (periplasm) (rxn09149_c0), EC 3.1.1.4
   H2O-c0 + 1,2-dioctadecanoyl-sn-glycerol 3-phosphate-c0 => 2 H+-c0 + ocdca-c0 + 1-octadecanoyl-sn-glycerol 3-phosphate-c0  (cytosol)
   Genes: NZ_KI912532_1_2505450_2504419

8. Phospholipase A2 (phosphatidylglycerol, n-C12:0) (periplasm) (rxn09158_c0), EC 3.1.1.4
   H2O-c0 + Phosphatidylglycerol didodecanoyl => H+-c0 + ddca + 1-Acyl-sn-glycero-3-phosphoglycerol dodecanoyl  (cytosol)
   Genes: NZ_KI912532_1_2505450_2504419

9. Phospholipase A2 (phosphatidylglycerol, n-C14:0) (periplasm) (rxn09159_c0), EC 3.1.1.4
   H2O-c0 + Phosphatidylglycerol ditetradecanoyl => H+-c0 + Myristic acid + 1-Acyl-sn-glycero-3-phosphoglycerol tetradecanoyl  (cytosol)
   Genes: NZ_KI912532_1_2505450_2504419